45254.7 (emmamglass/ProbioticsAndWomensHealth): Arginine and proline metabolism
Organism: Indolivaga capnocytophagoides
28 reactions and 29 genes.
The model file names no subsystems; reactions are grouped by the subsystem or pathway that their identifiers have in BiGG, VMH, KEGG or MetaCyc, so a group may be only a fragment of its pathway.
The model names genes by KEGG entries, such as dys:G7050_05455. These are probably homologs, not this organism's own genes.

reaction | equation | compartment | EC | gene rule | PMID
N-acetyl-L-citrulline amidohydrolase | N-Acetyl-L-citrulline + H2O <=> Citrulline + Acetate | cytosol | 3.5.1.16 | dys:G7050_05455 | -
2-N-acetyl-L-ornithine amidohydrolase | N-Acetylornithine + H2O <=> Ornithine + Acetate | cytosol | 3.5.1.14, 3.5.1.16 | dys:G7050_05455 | -
Ornithine Decarboxylase | Ornithine + H+ => CO2 + Putrescine | cytosol | 4.1.1.17 | nsh:GXM_10276 | -
Acetyl-Coa:Putrescine N-Acetyltransferase | Putrescine + Acetyl-CoA => N-Acetylputrescine + CoA + H+ | cytosol | 2.3.1.57 | dys:G7050_14880 or fnu:FN1057 or pnu:Pnuc_1664 | -
ARGINASE-RXN | H2O + L-Arginine <=> Ornithine + Urea | cytosol | 3.5.3.1 | boa:Bovatus_00694 | -
2-N-acetyl-L-ornithine:2-oxoglutarate 5-aminotransferase | 2-Oxoglutarate + N-Acetylornithine <=> L-Glutamate + 2-Acetamido-5-oxopentanoate | cytosol | 2.6.1.11 | dys:G7050_15695 | -
Amino-Acid N-Acetyltransferase | Acetyl-CoA + L-Glutamate => N-Acetyl-L-glutamate + CoA + H+ | cytosol | 2.3.1.1 | tal:Thal_1247 or ahg:AHOG_04260 or ddf:DEFDS_1115 | -
ACETYLGLUTKIN-RXN | ATP + N-Acetyl-L-glutamate <=> ADP + n-acetylglutamyl-phosphate | cytosol | 2.7.2.8 | dys:G7050_06785 | -
N-Acetyl-G-Glutamyl-Phosphate Reductase, Irreversible, Mitochondrial | n-acetylglutamyl-phosphate + NADPH + H+ <=> 2-Acetamido-5-oxopentanoate + NADP + Phosphate | cytosol | 1.2.1.38 | dys:G7050_15685 | -
L-Glutamate 5-semialdehyde:NAD+ oxidoreductase | H2O + NAD + L-Glutamate5-semialdehyde <=> NADH + L-Glutamate + 2 H+ | cytosol | 1.2.1.88, 1.5.1.12 | dys:G7050_14705 | -
L-erythro-4-Hydroxyglutamate:2-oxoglutarate aminotransferase | (2S,4R)-2-amino-4-hydroxypentanedioate + 2-Oxoglutarate <=> (2R)-2-hydroxy-4-oxopentanedioate + L-Glutamate | cytosol | 2.6.1.1, 2.6.1.23 | dys:G7050_14645 or dys:G7050_16325 | -
ATP-L-glutamate 5-phosphotransferase | ATP + L-Glutamate <=> ADP + L-Glutamyl 5-phosphate | cytosol | 2.7.2.11 | dys:G7050_16395 | -
Glutamate-5-Semialdehyde Dehydrogenase, Glyoxysome | L-Glutamyl 5-phosphate + NADPH + H+ => L-Glutamate5-semialdehyde + NADP + Phosphate | cytosol | 1.2.1.41 | dys:G7050_16400 | -
Urea-1-carboxylate amidohydrolase | Allophanate + H2O + 3 H+ => 2 CO2 + 2 NH3 | cytosol | 3.5.1.54 | ndp:E2C04_14660 | -
ARGDC | L-Arginine + H+ <=> CO2 + Agmatine | cytosol | 4.1.1.19 | dys:G7050_01045 | -
AGMATINE-DEIMINASE-RXN | Agmatine + H2O => NH3 + N-Carbamoylputrescine | cytosol | 3.5.3.12 | dys:G7050_06580 or bvs:BARVI_02525 | -
N-Carbamoylputrescine amidohydrolase | N-Carbamoylputrescine + H2O + 2 H+ => CO2 + NH3 + Putrescine | cytosol | 3.5.1.53 | dys:G7050_06575 | -
L-erythro-4-Hydroxyglutamate:NAD+ oxidoreductase | 4-Hydroxy-L-glutamate + NADH + 2 H+ <=> L-4-Hydroxyglutamatesemialdehyde + H2O + NAD | cytosol | 1.5.1.12, 1.5.99.8 | dys:G7050_14705 | -
carbamoyl-phosphate:N2-succinyl-L-ornithine carbamoyltransferase | N2-Succinyl-L-ornithine + Carbamoylphosphate => N-Succinyl-L-citrulline + Phosphate + H+ | cytosol | 2.1.3.11 | dys:G7050_14560 | -
4-Guanidinobutanamide amidohydrolase | 4-Guanidinobutanamide + H2O => 4-Guanidinobutanoate + NH3 | cytosol | 3.5.1.4 | vei:Veis_0353 or lagg:B0E33_10030 | -
1-pyrroline-5-carboxylate reductase | L-Proline + NADP <=> NADPH + 2 H+ + 1-Pyrroline-5-carboxylate | cytosol | 1.5.1.2 | dys:G7050_15330 | -
1-pyrroline-5-carboxylate reductase | NAD + L-Proline <=> NADH + 2 H+ + 1-Pyrroline-5-carboxylate | cytosol | 1.5.1.2 | dys:G7050_15330 | -
HPROa | trans-4-Hydroxy-L-proline + NAD <=> 3-Hydroxy-L-1-pyrroline-5-carboxylate + NADH + 2 H+ | cytosol | 1.5.1.2 | dys:G7050_15330 | -
L-hydroxyproline dehydrogenase (NADP) | NADP + trans-4-Hydroxy-L-proline <=> NADPH + 2 H+ + 3-Hydroxy-L-1-pyrroline-5-carboxylate | cytosol | 1.5.1.2 | dys:G7050_15330 | -
Creatinine amidohydrolase | Creatinine + H2O <=> Creatine | cytosol | 3.5.2.10 | crs:FQB35_12790 | -
carboxyspermidine carboxy-lyase (spermidine-forming) | (2S)-2-amino-5-[(3-aminopropyl)amino]pentanoate + H+ => Spermidine + CO2 | cytosol | 4.1.1.-, 4.1.1.96 | dys:G7050_04945 | -
carboxynorspermidine carboxy-lyase (norspermidine-forming) | (2S)-2-amino-4-[(3-aminopropyl)amino]butanoate + H+ => Bis(3-aminopropyl)amine + CO2 | cytosol | 4.1.1.-, 4.1.1.96 | dys:G7050_04945 | -
Creatinine iminohydrolase | H2O + H+ + Creatinine <=> N-Methylhydantoin + NH3 | cytosol | 3.5.4.1, 3.5.4.21 | loki:Lokiarch_40350 | -